Organism: Rattus norvegicus
Category: Metabolic

## Description
A triglyceride (TG, triacylglycerol, TAG, or triacylglyceride) is an ester derived from glycerol and three fatty acids. Triglycerides are the main constituents of body fat in humans and other animals, as well as vegetable fat. They are also present in the blood to enable the bidirectional transference of adipose fat and blood glucose from the liver, and are a major component of human skin oils (Wikipedia). De novo biosynthesis of triglycerides is also known as the phosphatidic acid pathway, and it is mainly associated with the liver and adipose tissue. All membrane-localized enzymes are coloured dark green in the image. First, dihydroxyacetone phosphate (or glycerone phosphate) from glycolysis is used by the cytosolic enzyme glycerol-3-phosphate dehydrogenase [NAD(+)] to synthesize sn-glycerol 3-phosphate. Second, the mitochondrial outer membrane enzyme glycerol-3-phosphate acyltransferase esterifies an acyl-group to the sn-1 position of sn-glycerol 3-phosphate to form 1-acyl-sn-glycerol 3-phosphate (lysophosphatidic acid or LPA). The next three steps are localized to the endoplasmic reticulum membrane. The enzyme 1-acyl-sn-glycerol-3-phosphate acyltransferase converts LPA into phosphatidic acid (1,2-diacyl-sn-glycerol 3-phosphate) by esterifying an acyl-group to the sn-2 position of the glycerol backbone. Next, magnesium-dependent phosphatidate phosphatase catalyzes the conversion of phosphatidic acid into diacylglycerol. Last, the enzyme diacylglycerol O-acyltransferase synthesizes triacylglycerol from diacylglycerol and a fatty acyl-CoA.

## Reactions and transport
1. NADH + Dihydroxyacetone phosphate + Hydrogen Ion => NAD + Glycerol 3-phosphate; catalysed by Glycerol-3-phosphate dehydrogenase [NAD(+)], cytoplasmic (Gpd1l)
2. Palmitoleyl-CoA + Glycerol 3-phosphate => Coenzyme A + LPA(16:1(9Z)/0:0); catalysed by Glycerol-3-phosphate acyltransferase 2, mitochondrial (Gpat2)
3. Transport: LPA(16:1(9Z)/0:0) [Mitochondrial Outer Membrane] => LPA(16:1(9Z)/0:0) [Endoplasmic Reticulum Membrane]
4. LPA(16:1(9Z)/0:0) + Arachidonyl-CoA => Coenzyme A + PA(16:1(9Z)/20:4(5Z,8Z,11Z,14Z)); catalysed by 1-acylglycerol-3-phosphate O-acyltransferase 1
5. Water + PA(16:1(9Z)/20:4(5Z,8Z,11Z,14Z)) => DG(16:1(9Z)/20:4(5Z,8Z,11Z,14Z)/0:0) + Phosphate; catalysed by Lipin 2
6. Tetracosanoyl-CoA + DG(16:1(9Z)/20:4(5Z,8Z,11Z,14Z)/0:0) => Coenzyme A + TG(16:1(9Z)/20:4(5Z,8Z,11Z,14Z)/24:0); catalysed by Diacylglycerol O-acyltransferase (Dgat1)

## Linked pathways
Glycolysis via Dihydroxyacetone phosphate

## Proteins
Glycerol-3-phosphate dehydrogenase [NAD(+)] (Gpd1l, D3ZAP9); Glycerol-3-phosphate acyltransferase 2, mitochondrial (Gpat2, D3ZI76); 1-acylglycerol-3-phosphate O-acyltransferase 1; Lipin 2; Diacylglycerol O-acyltransferase 1 (Dgat1, Q9ERM3)

## Metabolites
Arachidonyl-CoA; Coenzyme A; DG(16:1(9Z)/20:4(5Z,8Z,11Z,14Z)/0:0); Dihydroxyacetone phosphate; Glycerol 3-phosphate; Hydrogen Ion; LPA(16:1(9Z)/0:0); NAD; NADH; PA(16:1(9Z)/20:4(5Z,8Z,11Z,14Z)); Palmitoleyl-CoA; Phosphate; TG(16:1(9Z)/20:4(5Z,8Z,11Z,14Z)/24:0); Tetracosanoyl-CoA; Water

Pathway: De Novo Triacylglycerol Biosynthesis TG(16:1(9Z)/20:4(5Z,8Z,11Z,14Z)/24:0) (SMP0089742, PW090762)